AGORA2 Staphylococcus aureus M0312: Purine synthesis
Organism: Staphylococcus aureus M0312
11 reactions and 11 genes.

reaction | equation | compartment | EC | gene rule | PMID
ADSL1r: adenylsuccinate lyase | N6-(1,2-Dicarboxyethyl)-AMP <-> AMP + Fumarate | cytosol | 4.3.2.2 | B961_RS11440 | -
ADSL2r: adenylosuccinate lyase | (S)-2-[5-Amino-1-(5-phospho-D-ribosyl)imidazole-4-carboxamido]succinate <-> 5-Amino-1-(5-Phospho-D-ribosyl)imidazole-4-carboxamide + Fumarate | cytosol | 4.3.2.2 | B961_RS11440 | -
AICART: Phosphoribosylaminoimidazolecarboxamide Formyltransferase | 10-Formyltetrahydrofolate + 5-Amino-1-(5-Phospho-D-ribosyl)imidazole-4-carboxamide <-> 5-Formamido-1-(5-phospho-D-ribosyl)imidazole-4-carboxamide + 5,6,7,8-Tetrahydrofolate | cytosol | 2.1.2.3 | 1224928.3.529_12.peg | -
IMPC: IMP Cyclohydrolase | H2O + IMP <-> 5-Formamido-1-(5-phospho-D-ribosyl)imidazole-4-carboxamide | cytosol | 2.1.2.3, 3.5.4.10 | 1224928.3.529_12.peg | -
GLUPRT: Glutamine Phosphoribosyldiphosphate Amidotransferase | L-glutamine + H2O + 5-Phospho-alpha-D-ribose 1-diphosphate -> L-glutamate + Diphosphate + 5-Phospho-beta-D-ribosylamine | cytosol | 2.4.2.14 | 1224928.3.526.peg | -
PRAGS: phosphoribosylglycinamide synthetase | ATP + Glycine + 5-Phospho-beta-D-ribosylamine -> ADP + N1-(5-Phospho-D-ribosyl)glycinamide + H+ + phosphate | cytosol | 6.3.4.13 | 1224928.3.530.peg | -
GARFTi: phosphoribosylglycinamide formyltransferase, irreversible | 10-Formyltetrahydrofolate + N1-(5-Phospho-D-ribosyl)glycinamide -> N2-Formyl-N1-(5-phospho-D-ribosyl)glycinamide + H+ + 5,6,7,8-Tetrahydrofolate | cytosol | 2.1.2.2 | 1224928.3.528_3.peg | -
PRFGS: Phosphoribosylformylglycinamidine Synthase | ATP + N2-Formyl-N1-(5-phospho-D-ribosyl)glycinamide + L-glutamine + H2O -> ADP + 2-(Formamido)-N1-(5-phospho-D-ribosyl)acetamidine + L-glutamate + H+ + phosphate | cytosol | 6.3.5.3 | 1224928.3.523_7.peg or 1224928.3.524_6.peg or 1224928.3.525_5.peg | -
PRAIS: phosphoribosylaminoimidazole synthase | ATP + 2-(Formamido)-N1-(5-phospho-D-ribosyl)acetamidine -> ADP + 5-amino-1-(5-phospho-D-ribosyl)imidazole + 2 H+ + phosphate | cytosol | 6.3.3.1 | 1224928.3.527_8.peg | -
AIRC4: Phosphoribosylaminoimidazole carboxylase | 5-amino-1-(5-phospho-D-ribosyl)imidazole + ATP + Bicarbonate -> 5-amino-1-(5-phospho-D-ribosyl)imidazole-4-carboxylate + ADP + H+ + phosphate | cytosol | 4.1.1.21 | 1224928.3.521_9.peg | -
PRASCSi: phosphoribosylaminoimidazolesuccinocarboxamide synthase | 5-amino-1-(5-phospho-D-ribosyl)imidazole-4-carboxylate + L-aspartate + ATP -> (S)-2-[5-Amino-1-(5-phospho-D-ribosyl)imidazole-4-carboxamido]succinate + ADP + H+ + phosphate | cytosol | 6.3.2.6 | 1224928.3.522_10.peg | -

Genes: B961_RS11440, 1224928.3.529_12.peg, 1224928.3.521_9.peg, 1224928.3.528_3.peg, 1224928.3.526.peg, 1224928.3.530.peg, 1224928.3.527_8.peg, 1224928.3.522_10.peg, 1224928.3.523_7.peg, 1224928.3.524_6.peg, 1224928.3.525_5.peg